Cardiolipin Biosynthesis CL(18:4(6Z,9Z,12Z,15Z)/18:2(9Z,12Z)/22:5(7Z,10Z,13Z,16Z,19Z)/22:5(4Z,7Z,10Z,13Z,16Z)) (SMP0298098)

Organism: Mus musculus
Category: Metabolite Pathway / Metabolic

Description
Cardiolipin (CL) is an important component of the inner mitochondrial membrane where it constitutes about 20% of the total lipid composition. It is essential for the optimal function of numerous enzymes that are involved in mitochondrial energy metabolism (Wikipedia). Cardiolipin biosynthesis occurs mainly in the mitochondria, but there also exists an alternative synthesis route for CDP-diacylglycerol that takes place in the endoplasmic reticulum. This second route may supplement this pathway. All membrane-localized enzymes are coloured dark green in the image. First, dihydroxyacetone phosphate (or glycerone phosphate) from glycolysis is used by the cytosolic enzyme glycerol-3-phosphate dehydrogenase [NAD(+)] to synthesize sn-glycerol 3-phosphate. Second, the mitochondrial outer membrane enzyme glycerol-3-phosphate acyltransferase esterifies an acyl-group to the sn-1 position of sn-glycerol 3-phosphate to form 1-acyl-sn-glycerol 3-phosphate (lysophosphatidic acid or LPA). Third, the enzyme 1-acyl-sn-glycerol-3-phosphate acyltransferase converts LPA into phosphatidic acid (PA or 1,2-diacyl-sn-glycerol 3-phosphate) by esterifying an acyl-group to the sn-2 position of the glycerol backbone. PA is then transferred to the inner mitochondrial membrane to continue cardiolipin synthesis. Fourth, magnesium-dependent phosphatidate cytidylyltransferase catalyzes the conversion of PA into CDP-diacylglycerol. Fifth, CDP-diacylglycerol--glycerol-3-phosphate 3-phosphatidyltransferase synthesizes phosphatidylglycerophosphate (PGP). Sixth, phosphatidylglycerophosphatase and protein-tyrosine phosphatase dephosphorylates PGP to form phosphatidylglycerol (PG). Last, cardiolipin synthase catalyzes the synthesis of cardiolipin by transferring a phosphatidyl group from a second CDP-diacylglycerol to PG. It requires a divalent metal cation cofactor.

References
PMID 3027100, PMID 3755721, PMID 3015943, PMID 1721057, PMID 16682971, PMID 16141072